Microbial metabolism in diverse environments - Enterobacteriaceae bacterium FGI 57 (part 1 of 3)
KEGG pathway ebf01120
Organism: Enterobacteriaceae bacterium FGI 57 (Prokaryotes > Bacteria > Enterobacteria > unclassified Enterobacteriaceae)
The steps and any description are KEGG's general ones. This genome's genes are matched to them by orthology.
Class: Pathway map

Pentose phosphate pathway (Pentose phosphate cycle) (module M00004, complete in this genome)
1. beta-D-Glucose 6-phosphate <=> D-Glucono-1,5-lactone 6-phosphate. beta-D-Glucose 6-phosphate + NADP+ <=> D-Glucono-1,5-lactone 6-phosphate + NADPH + H+ (R02736, EC 1.1.1.363, 1.1.1.49). Catalysed by glucose-6-phosphate 1-dehydrogenase: D782_1788. Alternatively: beta-D-Glucose 6-phosphate + NAD+ <=> D-Glucono-1,5-lactone 6-phosphate + NADH + H+ (R10907, EC 1.1.1.363). Catalysed by glucose-6-phosphate 1-dehydrogenase: D782_1788.
2. D-Glucono-1,5-lactone 6-phosphate <=> 6-Phospho-D-gluconate. D-Glucono-1,5-lactone 6-phosphate + H2O <=> 6-Phospho-D-gluconate (R02035, EC 3.1.1.31). Catalysed by 6-phosphogluconolactonase: D782_3079, D782_4017.
3. 6-Phospho-D-gluconate <=> D-Ribulose 5-phosphate. 6-Phospho-D-gluconate + NADP+ <=> D-Ribulose 5-phosphate + CO2 + NADPH + H+ (R01528, EC 1.1.1.44). Catalysed by 6-phosphogluconate dehydrogenase: D782_1597. Alternatively: 6-Phospho-D-gluconate + NAD+ <=> D-Ribulose 5-phosphate + CO2 + NADH + H+ (R10221, EC 1.1.1.343). Catalysed by 6-phosphogluconate dehydrogenase: D782_1597.
4. D-Ribulose 5-phosphate <=> D-Xylulose 5-phosphate (R01529, EC 5.1.3.1). Catalysed by ribulose-phosphate 3-epimerase: D782_0331, D782_3529.
5. From the product of step 3: D-Ribulose 5-phosphate <=> D-Ribose 5-phosphate. D-Ribose 5-phosphate <=> D-Ribulose 5-phosphate (R01056, EC 5.3.1.6). Catalysed by ribose 5-phosphate isomerase A: D782_0796; ribose 5-phosphate isomerase B: D782_2342.
6. D-Ribose 5-phosphate + D-Xylulose 5-phosphate <=> Sedoheptulose 7-phosphate + D-Glyceraldehyde 3-phosphate. Sedoheptulose 7-phosphate + D-Glyceraldehyde 3-phosphate <=> D-Ribose 5-phosphate + D-Xylulose 5-phosphate (R01641, EC 2.2.1.1). Catalysed by transketolase: D782_0780, D782_1199, D782_4200, D782_4201.
7. Sedoheptulose 7-phosphate + D-Glyceraldehyde 3-phosphate <=> D-Erythrose 4-phosphate + D-Fructose 6-phosphate (R08575, EC 2.2.1.2). Catalysed by transaldolase: D782_3856.
8. D-Erythrose 4-phosphate + D-Xylulose 5-phosphate <=> D-Fructose 6-phosphate + D-Glyceraldehyde 3-phosphate. D-Fructose 6-phosphate + D-Glyceraldehyde 3-phosphate <=> D-Erythrose 4-phosphate + D-Xylulose 5-phosphate (R01067, EC 2.2.1.1). Catalysed by transketolase: D782_0780, D782_1199, D782_4200, D782_4201.
9. D-Fructose 6-phosphate <=> alpha-D-Glucose 6-phosphate. alpha-D-Glucose 6-phosphate <=> D-Fructose 6-phosphate (R13199, EC 5.3.1.9). Catalysed by glucose-6-phosphate isomerase: D782_4238.
10. alpha-D-Glucose 6-phosphate <=> beta-D-Glucose 6-phosphate (R02739, EC 5.1.3.15, 5.3.1.9). Catalysed by glucose-6-phosphate 1-epimerase: D782_2591; glucose-6-phosphate isomerase: D782_4238.

Phenylacetate degradation, phenylaxetate => acetyl-CoA/succinyl-CoA (module M00878, complete in this genome)
1. Phenylacetic acid <=> Phenylacetyl-CoA. ATP + Phenylacetic acid + CoA <=> AMP + Diphosphate + Phenylacetyl-CoA (R02539, EC 6.2.1.30). Catalysed by phenylacetate-CoA ligase: D782_2322.
2. Phenylacetyl-CoA <=> 2-(1,2-Epoxy-1,2-dihydrophenyl)acetyl-CoA. Phenylacetyl-CoA + Oxygen + NADPH + H+ <=> 2-(1,2-Epoxy-1,2-dihydrophenyl)acetyl-CoA + H2O + NADP+ (R09838, EC 1.14.13.149). Catalysed by ring-1,2-phenylacetyl-CoA epoxidase subunit PaaA: D782_2332; ring-1,2-phenylacetyl-CoA epoxidase subunit PaaB: D782_2331; ring-1,2-phenylacetyl-CoA epoxidase subunit PaaC: D782_2330; ring-1,2-phenylacetyl-CoA epoxidase subunit PaaD: D782_2329; ring-1,2-phenylacetyl-CoA epoxidase subunit PaaE: D782_2328.
3. 2-(1,2-Epoxy-1,2-dihydrophenyl)acetyl-CoA <=> 2-Oxepin-2(3H)-ylideneacetyl-CoA (R09837, EC 5.3.3.18). Catalysed by 2-(1,2-epoxy-1,2-dihydrophenyl)acetyl-CoA isomerase: D782_2326.
4. 2-Oxepin-2(3H)-ylideneacetyl-CoA <=> 3-Oxo-5,6-dehydrosuberyl-CoA semialdehyde. 2-Oxepin-2(3H)-ylideneacetyl-CoA + H2O <=> 3-Oxo-5,6-dehydrosuberyl-CoA semialdehyde (R09836, EC 3.3.2.12). Catalysed by oxepin-CoA hydrolase / 3-oxo-5,6-dehydrosuberyl-CoA semialdehyde dehydrogenase: D782_2333.
5. 3-Oxo-5,6-dehydrosuberyl-CoA semialdehyde <=> 3-Oxo-5,6-dehydrosuberyl-CoA. 3-Oxo-5,6-dehydrosuberyl-CoA semialdehyde + NADP+ + H2O <=> 3-Oxo-5,6-dehydrosuberyl-CoA + NADPH + H+ (R09820, EC 1.2.1.91). Catalysed by oxepin-CoA hydrolase / 3-oxo-5,6-dehydrosuberyl-CoA semialdehyde dehydrogenase: D782_2333.
6. 3-Oxo-5,6-dehydrosuberyl-CoA <=> 5-Carboxy-2-pentenoyl-CoA. 3-Oxo-5,6-dehydrosuberyl-CoA + CoA <=> 5-Carboxy-2-pentenoyl-CoA + Acetyl-CoA (R09839, EC 2.3.1.223). Catalysed by 3-oxo-5,6-didehydrosuberyl-CoA/3-oxoadipyl-CoA thiolase: D782_2323; 2-(1,2-epoxy-1,2-dihydrophenyl)acetyl-CoA isomerase: D782_2326.
7. 5-Carboxy-2-pentenoyl-CoA <=> (3S)-3-Hydroxyadipyl-CoA. 5-Carboxy-2-pentenoyl-CoA + H2O <=> (3S)-3-Hydroxyadipyl-CoA (R06942, EC 4.2.1.17). Catalysed by enoyl-CoA hydratase: D782_2327; 3-hydroxyacyl-CoA dehydrogenase / enoyl-CoA hydratase / 3-hydroxybutyryl-CoA epimerase: 3-hydroxyacyl-CoA dehydrogenase (D782_1326); 3-hydroxyacyl-CoA dehydrogenase / enoyl-CoA hydratase / 3-hydroxybutyryl-CoA epimerase / enoyl-CoA isomerase: D782_4309.
8. (3S)-3-Hydroxyadipyl-CoA <=> 3-Oxoadipyl-CoA. (3S)-3-Hydroxyadipyl-CoA + NAD+ <=> 3-Oxoadipyl-CoA + NADH + H+ (R06941, EC 1.1.1.157, 1.1.1.35). Catalysed by 3-hydroxybutyryl-CoA dehydrogenase: D782_2325; 3-hydroxyacyl-CoA dehydrogenase / enoyl-CoA hydratase / 3-hydroxybutyryl-CoA epimerase: 3-hydroxyacyl-CoA dehydrogenase; 3-hydroxyacyl-CoA dehydrogenase / enoyl-CoA hydratase / 3-hydroxybutyryl-CoA epimerase / enoyl-CoA isomerase: D782_4309.
9. 3-Oxoadipyl-CoA <=> Succinyl-CoA. Succinyl-CoA + Acetyl-CoA <=> CoA + 3-Oxoadipyl-CoA (R00829, EC 2.3.1.16, 2.3.1.174). Catalysed by acetyl-CoA acyltransferase: D782_1325, D782_4310; 3-oxo-5,6-didehydrosuberyl-CoA/3-oxoadipyl-CoA thiolase: D782_2323; 3-oxoadipyl-CoA thiolase: D782_2085.

Trans-cinnamate degradation, trans-cinnamate => acetyl-CoA (module M00545, complete in this genome)
1. trans-Cinnamate <=> cis-3-(3-Carboxyethenyl)-3,5-cyclohexadiene-1,2-diol. trans-Cinnamate + Oxygen + NADH + H+ <=> cis-3-(3-Carboxyethenyl)-3,5-cyclohexadiene-1,2-diol + NAD+ (R06783, EC 1.14.12.19). Catalysed by 3-phenylpropionate/trans-cinnamate dioxygenase ferredoxin reductase component: D782_0770, D782_1127; 3-phenylpropionate/trans-cinnamate dioxygenase subunit alpha: D782_1131; 3-phenylpropionate/trans-cinnamate dioxygenase subunit beta: D782_1130; 3-phenylpropionate/trans-cinnamate dioxygenase ferredoxin component: D782_1129.
2. cis-3-(3-Carboxyethenyl)-3,5-cyclohexadiene-1,2-diol <=> trans-2,3-Dihydroxycinnamate. cis-3-(3-Carboxyethenyl)-3,5-cyclohexadiene-1,2-diol + NAD+ <=> trans-2,3-Dihydroxycinnamate + NADH + H+ (R06785, EC 1.3.1.87). Catalysed by 2,3-dihydroxy-2,3-dihydrophenylpropionate dehydrogenase: D782_1128.
3. From the substrate of step 1: trans-Cinnamate => trans-3-Hydroxycinnamate. Reaction R06781. No gene is listed for this step.
4. trans-3-Hydroxycinnamate <=> trans-2,3-Dihydroxycinnamate. trans-3-Hydroxycinnamate + Oxygen + NADH + H+ <=> trans-2,3-Dihydroxycinnamate + H2O + NAD+ (R06787, EC 1.14.13.127). Catalysed by 3-(3-hydroxy-phenyl)propionate hydroxylase: D782_1982.
5. trans-2,3-Dihydroxycinnamate <=> 2-Hydroxy-6-ketononatrienedioate. trans-2,3-Dihydroxycinnamate + Oxygen <=> 2-Hydroxy-6-ketononatrienedioate (R06788, EC 1.13.11.16). Catalysed by 2,3-dihydroxyphenylpropionate 1,2-dioxygenase: D782_1983.
6. 2-Hydroxy-6-ketononatrienedioate <=> 2-Hydroxy-2,4-pentadienoate. 2-Hydroxy-6-ketononatrienedioate + H2O <=> 2-Hydroxy-2,4-pentadienoate + Fumarate (R06789, EC 3.7.1.14). Catalysed by 2-hydroxy-6-oxonona-2,4-dienedioate hydrolase: D782_1984.
7. 2-Hydroxy-2,4-pentadienoate <=> 4-Hydroxy-2-oxopentanoate. 2-Hydroxy-2,4-pentadienoate + H2O <=> 4-Hydroxy-2-oxopentanoate (R02601, EC 4.2.1.80). Catalysed by 2-keto-4-pentenoate hydratase: D782_1985.
8. 4-Hydroxy-2-oxopentanoate <=> Acetaldehyde. Acetaldehyde + Pyruvate <=> 4-Hydroxy-2-oxopentanoate (R00750, EC 4.1.3.39). Catalysed by 4-hydroxy 2-oxovalerate aldolase: D782_1987.
9. Acetaldehyde <=> Acetyl-CoA. Acetaldehyde + CoA + NAD+ <=> Acetyl-CoA + NADH + H+ (R00228, EC 1.2.1.10). Catalysed by aldehyde dehydrogenase: D782_1208; acetaldehyde dehydrogenase / alcohol dehydrogenase: D782_1919; acetaldehyde dehydrogenase: D782_1986.

Benzoate degradation, benzoate => catechol / methylbenzoate => methylcatechol (module M00551, complete in this genome)
1. Benzoate <=> (1R,6S)-1,6-Dihydroxycyclohexa-2,4-diene-1-carboxylate. Benzoate + NADH + H+ + Oxygen <=> (1R,6S)-1,6-Dihydroxycyclohexa-2,4-diene-1-carboxylate + NAD+ (R05621, EC 1.14.12.10). Catalysed by benzoate/toluate 1,2-dioxygenase subunit alpha: D782_2130; benzoate/toluate 1,2-dioxygenase subunit beta: D782_2131; benzoate/toluate 1,2-dioxygenase reductase component: D782_2132.
2. (1R,6S)-1,6-Dihydroxycyclohexa-2,4-diene-1-carboxylate <=> Catechol. (1R,6S)-1,6-Dihydroxycyclohexa-2,4-diene-1-carboxylate + NAD+ <=> Catechol + NADH + CO2 + H+ (R00813, EC 1.3.1.25). Catalysed by dihydroxycyclohexadiene carboxylate dehydrogenase: D782_2133.
3. New starting compound: Toluate <=> cis-1,2-Dihydroxy-4-methylcyclohexa-3,5-diene-1-carboxylate. Toluate + Oxygen + NADH + H+ <=> cis-1,2-Dihydroxy-4-methylcyclohexa-3,5-diene-1-carboxylate + NAD+ (R05290, EC 1.14.12.-). Catalysed by benzoate/toluate 1,2-dioxygenase subunit alpha: D782_2130; benzoate/toluate 1,2-dioxygenase subunit beta: D782_2131; benzoate/toluate 1,2-dioxygenase reductase component: D782_2132.
4. cis-1,2-Dihydroxy-4-methylcyclohexa-3,5-diene-1-carboxylate <=> 4-Methylcatechol. cis-1,2-Dihydroxy-4-methylcyclohexa-3,5-diene-1-carboxylate + NAD+ <=> 4-Methylcatechol + CO2 + NADH + H+ (R05292, EC 1.3.1.67). Catalysed by dihydroxycyclohexadiene carboxylate dehydrogenase: D782_2133.
5. New starting compound: o-Toluate <=> 1,2-Dihydroxy-6-methylcyclohexa-3,5-dienecarboxylate. o-Toluate + Oxygen + NADH + H+ <=> 1,2-Dihydroxy-6-methylcyclohexa-3,5-dienecarboxylate + NAD+ (R05428, EC 1.14.12.-). Catalysed by benzoate/toluate 1,2-dioxygenase subunit alpha: D782_2130; benzoate/toluate 1,2-dioxygenase subunit beta: D782_2131; benzoate/toluate 1,2-dioxygenase reductase component: D782_2132.
6. 1,2-Dihydroxy-6-methylcyclohexa-3,5-dienecarboxylate <=> 2,3-Dihydroxytoluene. 1,2-Dihydroxy-6-methylcyclohexa-3,5-dienecarboxylate + NAD+ <=> 2,3-Dihydroxytoluene + NADH + CO2 + H+ (R05314, EC 1.3.1.68). Catalysed by dihydroxycyclohexadiene carboxylate dehydrogenase: D782_2133.
7. New starting compound: m-Methylbenzoate <=> 1,6-Dihydroxy-5-methylcyclohexa-2,4-dienecarboxylate. m-Methylbenzoate + NADH + Oxygen + H+ <=> 1,6-Dihydroxy-5-methylcyclohexa-2,4-dienecarboxylate + NAD+ (R05665, EC 1.14.12.-). Catalysed by benzoate/toluate 1,2-dioxygenase subunit alpha: D782_2130; benzoate/toluate 1,2-dioxygenase subunit beta: D782_2131; benzoate/toluate 1,2-dioxygenase reductase component: D782_2132.
8. 1,6-Dihydroxy-5-methylcyclohexa-2,4-dienecarboxylate <=> 2,3-Dihydroxytoluene. 1,6-Dihydroxy-5-methylcyclohexa-2,4-dienecarboxylate + NAD+ <=> 2,3-Dihydroxytoluene + CO2 + NADH + H+ (R05309, EC 1.3.1.-). Catalysed by dihydroxycyclohexadiene carboxylate dehydrogenase: D782_2133.

Lysine degradation, bacteria, L-lysine => succinate (module M00956, complete in this genome)
1. L-Lysine <=> Cadaverine. L-Lysine <=> Cadaverine + CO2 (R00462, EC 4.1.1.18). Catalysed by lysine decarboxylase: D782_2731, D782_3685.
2. Cadaverine <=> 5-Aminopentanal. Cadaverine + 2-Oxoglutarate <=> 5-Aminopentanal + L-Glutamate (R12214, EC 2.6.1.82). Catalysed by putrescine aminotransferase: D782_0607.
3. 5-Aminopentanal <=> 5-Aminopentanoate. 5-Aminopentanal + NAD+ + H2O <=> 5-Aminopentanoate + NADH + H+ (R12215, EC 1.2.1.19). Catalysed by aminobutyraldehyde dehydrogenase: D782_2273.
4. 5-Aminopentanoate <=> 5-Oxopentanoate. 5-Aminopentanoate + 2-Oxoglutarate <=> 5-Oxopentanoate + L-Glutamate (R02274, EC 2.6.1.48). Catalysed by 4-aminobutyrate aminotransferase / (S)-3-amino-2-methylpropionate transaminase / 5-aminovalerate transaminase: D782_2802.
5. 5-Oxopentanoate <=> Glutarate. 5-Oxopentanoate + NAD+ + H2O <=> Glutarate + NADH + H+ (R02401, EC 1.2.1.20). Catalysed by succinate-semialdehyde dehydrogenase / glutarate-semialdehyde dehydrogenase: D782_2801, D782_3942.
6. Glutarate + 2-Oxoglutarate <=> (S)-2-Hydroxyglutarate + Succinate. Glutarate + 2-Oxoglutarate + Oxygen <=> (S)-2-Hydroxyglutarate + Succinate + CO2 (R12216, EC 1.14.11.64). Catalysed by glutarate dioxygenase: D782_2799.
7. (S)-2-Hydroxyglutarate <=> 2-Oxoglutarate. (S)-2-Hydroxyglutarate + Quinone <=> 2-Oxoglutarate + Hydroquinone (R12217, EC 1.1.5.13). Catalysed by (S)-2-hydroxyglutarate dehydrogenase: D782_2800.

Methylcitrate cycle (module M00982, complete in this genome)
1. Oxaloacetate + Propanoyl-CoA <=> 2-Methylcitrate. 2-Methylcitrate + CoA <=> Propanoyl-CoA + Oxaloacetate + H2O (R00931, EC 2.3.3.5). Catalysed by 2-methylcitrate synthase: D782_1871.
2. 2-Methylcitrate <=> 2-Methyl-trans-aconitate. Reaction R11263. No gene is listed for this step.
3. 2-Methyl-trans-aconitate <=> (Z)-But-2-ene-1,2,3-tricarboxylate. Reaction R11264. No gene is listed for this step.
* Alternative to steps 2-3: 2-Methylcitrate <=> (Z)-But-2-ene-1,2,3-tricarboxylate. 2-Methylcitrate <=> (Z)-But-2-ene-1,2,3-tricarboxylate + H2O (R04424, EC 4.2.1.79). Catalysed by 2-methylcitrate dehydratase: D782_1872.
4. (Z)-But-2-ene-1,2,3-tricarboxylate <=> (2S,3R)-3-Hydroxybutane-1,2,3-tricarboxylate. (2S,3R)-3-Hydroxybutane-1,2,3-tricarboxylate <=> (Z)-But-2-ene-1,2,3-tricarboxylate + H2O (R04425, EC 4.2.1.99). Catalysed by aconitate hydratase 2 / 2-methylisocitrate dehydratase: D782_3751; aconitate hydratase A / 2-methylisocitrate dehydratase: D782_2428.
5. (2S,3R)-3-Hydroxybutane-1,2,3-tricarboxylate <=> Succinate. (2S,3R)-3-Hydroxybutane-1,2,3-tricarboxylate <=> Pyruvate + Succinate (R00409, EC 4.1.3.30). Catalysed by isocitrate/methylisocitrate lyase: D782_4258; methylisocitrate lyase: D782_1870.
6. Succinate <=> Fumarate. Quinone + Succinate <=> Hydroquinone + Fumarate (R02164, EC 1.3.5.1). Catalysed by succinate dehydrogenase flavoprotein subunit: D782_3133; succinate dehydrogenase iron-sulfur subunit: D782_3132; succinate dehydrogenase cytochrome b subunit: D782_3135; succinate dehydrogenase membrane anchor subunit: D782_3134; succinate dehydrogenase flavoprotein subunit: D782_4104; succinate dehydrogenase iron-sulfur subunit: D782_4105; succinate dehydrogenase subunit C: D782_4106; succinate dehydrogenase subunit D: D782_4107.
7. Fumarate <=> (S)-Malate. (S)-Malate <=> Fumarate + H2O (R01082, EC 4.2.1.2). Catalysed by fumarate hydratase D: D782_1972; fumarate hydratase, class I: D782_1664, D782_2063; fumarate hydratase, class II: D782_2064.
8. (S)-Malate <=> Oxaloacetate. (S)-Malate + NAD+ <=> Oxaloacetate + NADH + H+ (R00342, EC 1.1.1.37). Catalysed by malate dehydrogenase: D782_0465. Alternatively: (S)-Malate + Quinone <=> Oxaloacetate + Hydroquinone (R00361, EC 1.1.5.4). Catalysed by malate dehydrogenase (quinone): D782_1430, D782_2182.

Homoprotocatechuate degradation, homoprotocatechuate => 2-oxohept-3-enedioate (module M00533, complete in this genome)
1. 3,4-Dihydroxyphenylacetate <=> 2-Hydroxy-5-carboxymethylmuconate semialdehyde. 3,4-Dihydroxyphenylacetate + Oxygen <=> 2-Hydroxy-5-carboxymethylmuconate semialdehyde (R03303, EC 1.13.11.15). Catalysed by 3,4-dihydroxyphenylacetate 2,3-dioxygenase: D782_3921.
2. 2-Hydroxy-5-carboxymethylmuconate semialdehyde <=> 5-Carboxymethyl-2-hydroxymuconate. 2-Hydroxy-5-carboxymethylmuconate semialdehyde + NAD+ + H2O <=> 5-Carboxymethyl-2-hydroxymuconate + NADH + H+ (R04418, EC 1.2.1.60). Catalysed by 5-carboxymethyl-2-hydroxymuconic-semialdehyde dehydrogenase: D782_3920.
3. 5-Carboxymethyl-2-hydroxymuconate <=> 5-Carboxy-2-oxohept-3-enedioate (R04379, EC 5.3.3.10). Catalysed by 5-carboxymethyl-2-hydroxymuconate isomerase: D782_3922.
4. 5-Carboxy-2-oxohept-3-enedioate <=> 2-Hydroxyhepta-2,4-dienedioate. 5-Carboxy-2-oxohept-3-enedioate <=> 2-Hydroxyhepta-2,4-dienedioate + CO2 (R04380, EC 4.1.1.68). Catalysed by 5-oxopent-3-ene-1,2,5-tricarboxylate decarboxylase / 2-hydroxyhepta-2,4-diene-1,7-dioate isomerase: D782_3919.
5. 2-Hydroxyhepta-2,4-dienedioate <=> 2-Oxohept-3-enedioate. 2-Oxohept-3-enedioate <=> 2-Hydroxyhepta-2,4-dienedioate (R04134, EC 5.3.3.-). Catalysed by 5-oxopent-3-ene-1,2,5-tricarboxylate decarboxylase / 2-hydroxyhepta-2,4-diene-1,7-dioate isomerase: D782_3919.

Ascorbate degradation, ascorbate => D-xylulose-5P (module M00550, complete in this genome)
1. Ascorbate <=> L-Ascorbate 6-phosphate. Protein N(pi)-phospho-L-histidine + Ascorbate <=> Protein histidine + L-Ascorbate 6-phosphate (R07671, EC 2.7.1.194). Catalysed by ascorbate PTS system EIIA or EIIAB component: D782_4072, D782_4197; ascorbate PTS system EIIB component: D782_4073, D782_4198; ascorbate PTS system EIIC component: D782_4074, D782_4199.
2. L-Ascorbate 6-phosphate <=> 3-Dehydro-L-gulonate 6-phosphate. L-Ascorbate 6-phosphate + H2O <=> 3-Dehydro-L-gulonate 6-phosphate (R07677, EC 3.1.1.-). Catalysed by L-ascorbate 6-phosphate lactonase: D782_4075.
3. 3-Dehydro-L-gulonate 6-phosphate <=> L-Xylulose 5-phosphate. 3-Dehydro-L-gulonate 6-phosphate + H+ <=> L-Xylulose 5-phosphate + CO2 (R07125, EC 4.1.1.85). Catalysed by 3-dehydro-L-gulonate-6-phosphate decarboxylase: D782_0145, D782_4071.
4. L-Xylulose 5-phosphate <=> L-Ribulose 5-phosphate. L-Ribulose 5-phosphate <=> L-Xylulose 5-phosphate (R03244, EC 5.1.3.22). Catalysed by L-ribulose-5-phosphate 3-epimerase: D782_0144, D782_4070.
5. L-Ribulose 5-phosphate <=> D-Xylulose 5-phosphate (R05850, EC 5.1.3.4). Catalysed by L-ribulose-5-phosphate 4-epimerase: D782_0143, D782_3808, D782_4069.

Galacturonate degradation, bacteria, galacturonate => pyruvate + glyceraldehyde-3P (module M00631, complete in this genome)
1. D-Galacturonate <=> D-Tagaturonate (R01983, EC 5.3.1.12). Catalysed by glucuronate isomerase: D782_0596.
2. D-Tagaturonate <=> D-Altronate. D-Altronate + NAD+ <=> D-Tagaturonate + NADH + H+ (R02555, EC 1.1.1.58). Catalysed by tagaturonate reductase: D782_2185.
3. D-Altronate <=> 2-Dehydro-3-deoxy-D-gluconate. D-Altronate <=> 2-Dehydro-3-deoxy-D-gluconate + H2O (R01540, EC 4.2.1.7). Catalysed by altronate hydrolase: D782_0597.
4. 2-Dehydro-3-deoxy-D-gluconate <=> 2-Dehydro-3-deoxy-6-phospho-D-gluconate. ATP + 2-Dehydro-3-deoxy-D-gluconate <=> ADP + 2-Dehydro-3-deoxy-6-phospho-D-gluconate (R01541, EC 2.7.1.45). Catalysed by 2-dehydro-3-deoxygluconokinase: D782_0178, D782_0211.
5. 2-Dehydro-3-deoxy-6-phospho-D-gluconate <=> Pyruvate + D-Glyceraldehyde 3-phosphate. 2-Dehydro-3-deoxy-6-phospho-D-gluconate <=> D-Glyceraldehyde 3-phosphate + Pyruvate (R05605, EC 4.1.2.14). Catalysed by 2-dehydro-3-deoxyphosphogluconate aldolase / (4S)-4-hydroxy-2-oxoglutarate aldolase: D782_1790.

Assimilatory sulfate reduction, sulfate => H2S (module M00176, complete in this genome)
1. Sulfate <=> Adenylyl sulfate. ATP + Sulfate <=> Diphosphate + Adenylyl sulfate (R00529, EC 2.7.7.4). Catalysed by sulfate adenylyltransferase subunit 1: D782_0945; sulfate adenylyltransferase subunit 2: D782_0944.
2. Adenylyl sulfate <=> 3'-Phosphoadenylyl sulfate. ATP + Adenylyl sulfate <=> ADP + 3'-Phosphoadenylyl sulfate (R00509, EC 2.7.1.25). Catalysed by adenylylsulfate kinase: D782_0946.
3. 3'-Phosphoadenylyl sulfate <=> Sulfite. Thioredoxin + 3'-Phosphoadenylyl sulfate <=> Thioredoxin disulfide + Sulfite + Adenosine 3',5'-bisphosphate (R02021, EC 1.8.4.8). Catalysed by phosphoadenosine phosphosulfate reductase: D782_0940.
4. Sulfite <=> Hydrogen sulfide. Hydrogen sulfide + 3 NADP+ + 3 H2O <=> Sulfite + 3 NADPH + 3 H+ (R00858, EC 1.8.1.2). Catalysed by sulfite reductase (NADPH) flavoprotein alpha-component: D782_0938; sulfite reductase (NADPH) hemoprotein beta-component: D782_0939.

Catechol ortho-cleavage, catechol => 3-oxoadipate (module M00568, complete in this genome)
1. Catechol <=> cis,cis-Muconate. Catechol + Oxygen <=> cis,cis-Muconate (R00817, EC 1.13.11.1). Catalysed by catechol 1,2-dioxygenase: D782_1312, D782_2129.
2. cis,cis-Muconate <=> (S)-5-Oxo-2,5-dihydrofuran-2-acetate (R06989, EC 5.5.1.1). Catalysed by muconate cycloisomerase: D782_2127.
3. (S)-5-Oxo-2,5-dihydrofuran-2-acetate <=> 2-Oxo-2,3-dihydrofuran-5-acetate (R06990, EC 5.3.3.4). Catalysed by muconolactone D-isomerase: D782_2128.
4. 2-Oxo-2,3-dihydrofuran-5-acetate <=> 3-Oxoadipate. 2-Oxo-2,3-dihydrofuran-5-acetate + H2O <=> 3-Oxoadipate (R02991, EC 3.1.1.24). Catalysed by 3-oxoadipate enol-lactonase: D782_2087.

Assimilatory nitrate reduction, nitrate => ammonia (module M00531, complete in this genome)
1. Nitrate <=> Nitrite. Nitrite + Acceptor + H2O <=> Nitrate + Reduced acceptor (R00798, EC 1.7.99.-). Catalysed by nitrate reductase / nitrite oxidoreductase, alpha subunit: D782_1906, D782_2124; nitrate reductase / nitrite oxidoreductase, beta subunit: D782_1907, D782_2123; assimilatory nitrate reductase catalytic subunit: D782_1901; nitrate reductase gamma subunit: D782_1909, D782_2121.
2. Nitrite <=> Ammonia. Ammonia + 3 NAD+ + 2 H2O <=> Nitrite + 3 NADH + 3 H+ (R00787, EC 1.7.1.15, 1.7.1.4). Catalysed by nitrite reductase [NAD(P)H]: D782_1899; nitrite reductase (NADH) large subunit: D782_0337; nitrite reductase (NADH) small subunit: D782_0336. Alternatively: Ammonia + 3 NADP+ + 2 H2O <=> Nitrite + 3 NADPH + 3 H+ (R00789, EC 1.7.1.4). Catalysed by nitrite reductase [NAD(P)H]: D782_1899.

Phosphate acetyltransferase-acetate kinase pathway, acetyl-CoA => acetate (module M00579, complete in this genome)
1. Acetyl-CoA <=> Acetyl phosphate. Acetyl-CoA + Orthophosphate <=> CoA + Acetyl phosphate (R00230, EC 2.3.1.8). Catalysed by phosphate acetyltransferase: D782_1374.
2. Acetyl phosphate <=> Acetate. ATP + Acetate <=> ADP + Acetyl phosphate (R00315, EC 2.7.2.1). Catalysed by acetate kinase: D782_1375.

Reductive citrate cycle (Arnon-Buchanan cycle) (module M00173, partly present)
1. Acetyl-CoA <=> Pyruvate. 2 Reduced ferredoxin + Acetyl-CoA + CO2 + 2 H+ <=> 2 Oxidized ferredoxin + Pyruvate + CoA (R01196, EC 1.2.7.1). Catalysed by pyruvate-ferredoxin/flavodoxin oxidoreductase: D782_2359. Alternatively: Pyruvate + CoA + Oxidized flavodoxin <=> Acetyl-CoA + CO2 + Reduced flavodoxin (R10866, EC 1.2.8.1). Catalysed by pyruvate-ferredoxin/flavodoxin oxidoreductase: D782_2359.
2. Pyruvate <=> Phosphoenolpyruvate. ATP + Pyruvate + H2O <=> AMP + Phosphoenolpyruvate + Orthophosphate (R00199, EC 2.7.9.2). Catalysed by pyruvate, water dikinase: D782_1955.
3. Phosphoenolpyruvate <=> Oxaloacetate. Orthophosphate + Oxaloacetate <=> H2O + Phosphoenolpyruvate + CO2 (R00345, EC 4.1.1.31). Catalysed by phosphoenolpyruvate carboxylase: D782_4406.
4. Oxaloacetate <=> (S)-Malate. Reaction R00342 (D782_0465), as in step 8 of module M00982.
5. (S)-Malate <=> Fumarate. Reaction R01082 (D782_1972, D782_1664, D782_2063, D782_2064), as in step 7 of module M00982.
6. Fumarate <=> Succinate. Reaction R02164 (D782_3133, D782_3132, D782_3135, D782_3134, D782_4104, D782_4105, D782_4106, D782_4107), as in step 6 of module M00982. Alternatively: Succinate + NAD+ <=> Fumarate + NADH + H+ (R00402, EC 1.3.1.6). Catalysed by fumarate reductase (NADH): D782_1666.
7. Succinate <=> Succinyl-CoA. ATP + Succinate + CoA <=> ADP + Orthophosphate + Succinyl-CoA (R00405, EC 6.2.1.5). Catalysed by succinyl-CoA synthetase alpha subunit: D782_3128; succinyl-CoA synthetase beta subunit: D782_3129.
8. Succinyl-CoA <=> 2-Oxoglutarate. Reaction R01197. No gene is listed for this step.
9. 2-Oxoglutarate <=> Isocitrate. Isocitrate + NADP+ <=> 2-Oxoglutarate + CO2 + NADPH + H+ (R00267, EC 1.1.1.42). Catalysed by isocitrate dehydrogenase: D782_2617.
10. Isocitrate <=> cis-Aconitate. Isocitrate <=> cis-Aconitate + H2O (R01900, EC 4.2.1.3). Catalysed by aconitate hydratase 2 / 2-methylisocitrate dehydratase: D782_3751; aconitate hydratase A / 2-methylisocitrate dehydratase: D782_2428.
11. cis-Aconitate <=> Citrate. Citrate <=> cis-Aconitate + H2O (R01325, EC 4.2.1.3). Catalysed by aconitate hydratase 2 / 2-methylisocitrate dehydratase: D782_3751; aconitate hydratase A / 2-methylisocitrate dehydratase: D782_2428.
12. Citrate <=> (3S)-Citryl-CoA. Reaction R01322. No gene is listed for this step.
13. (3S)-Citryl-CoA <=> Oxaloacetate + Acetyl-CoA. Reaction R00354. No gene is listed for this step.

Reductive pentose phosphate cycle (Calvin cycle) (module M00165, partly present)
1. CO2 + D-Ribulose 1,5-bisphosphate <=> 3-Phospho-D-glycerate. Reaction R00024. No gene is listed for this step.
2. 3-Phospho-D-glycerate <=> 3-Phospho-D-glyceroyl phosphate. ATP + 3-Phospho-D-glycerate <=> ADP + 3-Phospho-D-glyceroyl phosphate (R01512, EC 2.7.2.3). Catalysed by phosphoglycerate kinase: D782_0784.
3. 3-Phospho-D-glyceroyl phosphate <=> D-Glyceraldehyde 3-phosphate. D-Glyceraldehyde 3-phosphate + Orthophosphate + NAD+ <=> 3-Phospho-D-glyceroyl phosphate + NADH + H+ (R01061, EC 1.2.1.12). Catalysed by glyceraldehyde 3-phosphate dehydrogenase (phosphorylating): D782_2314, D782_2590.
4. D-Glyceraldehyde 3-phosphate <=> Glycerone phosphate (R01015, EC 5.3.1.1). Catalysed by triosephosphate isomerase (TIM): D782_0067.
5. D-Glyceraldehyde 3-phosphate + Glycerone phosphate <=> D-Fructose 1,6-bisphosphate. D-Fructose 1,6-bisphosphate <=> Glycerone phosphate + D-Glyceraldehyde 3-phosphate (R01068, EC 4.1.2.13). Catalysed by fructose-bisphosphate aldolase, class II: D782_0785; fructose-bisphosphate aldolase, class I: D782_1538.
6. D-Fructose 1,6-bisphosphate <=> D-Fructose 6-phosphate. D-Fructose 1,6-bisphosphate + H2O <=> D-Fructose 6-phosphate + Orthophosphate (R00762, EC 3.1.3.11). Catalysed by fructose-1,6-bisphosphatase II: D782_0072; fructose-1,6-bisphosphatase I: D782_4032.
7. D-Fructose 6-phosphate + D-Glyceraldehyde 3-phosphate <=> D-Erythrose 4-phosphate + D-Xylulose 5-phosphate. Reaction R01067 (D782_0780, D782_1199, D782_4200, D782_4201), as in step 8 of module M00004.
8. D-Erythrose 4-phosphate + Glycerone phosphate <=> Sedoheptulose 1,7-bisphosphate. Sedoheptulose 1,7-bisphosphate <=> Glycerone phosphate + D-Erythrose 4-phosphate (R01829, EC 4.1.2.13). Catalysed by fructose-bisphosphate aldolase, class II: D782_0785; fructose-bisphosphate aldolase, class I: D782_1538.
9. From the product of step 7: D-Erythrose 4-phosphate + D-Fructose 6-phosphate <=> Sedoheptulose 7-phosphate + D-Glyceraldehyde 3-phosphate. Reaction R08575 (D782_3856), as in step 7 of module M00004.
10. From the product of step 8: Sedoheptulose 1,7-bisphosphate <=> Sedoheptulose 7-phosphate. Reaction R01845. No gene is listed for this step.
11. Sedoheptulose 7-phosphate + D-Glyceraldehyde 3-phosphate <=> D-Ribose 5-phosphate + D-Xylulose 5-phosphate. Reaction R01641 (D782_0780, D782_1199, D782_4200, D782_4201), as in step 6 of module M00004.
12. D-Ribose 5-phosphate <=> D-Ribulose 5-phosphate. Reaction R01056 (D782_0796, D782_2342), as in step 5 of module M00004.
13. From the product of step 11: D-Xylulose 5-phosphate <=> D-Ribulose 5-phosphate. Reaction R01529 (D782_0331, D782_3529), as in step 4 of module M00004.
